AGORA 1.03 Edwardsiella tarda ATCC 23685: Pyrimidine catabolism
Organism: Edwardsiella tarda ATCC 23685
12 reactions and 7 genes.

reaction | equation | compartment | EC | gene rule | PMID
CSND: Cytosine Deaminase | cytosine + H2O + H+ → Ammonium + uracil | cytosol | 3.5.4.1 | 500638.3.peg.3085 | -
PYNP2r: Pyrimidine-Nucleoside Phosphorylase (Uracil) | phosphate + Uridine ⇌ alpha-D-Ribose 1-phosphate + uracil | cytosol | 2.4.2.2, 2.4.2.3 | 500638.3.peg.2876 | -
DUTPDP: DUTP Diphosphatase | dUTP + H2O → dUMP + H+ + Diphosphate | cytosol | 3.6.1.-, 3.6.1.23, 3.6.1.9 | 500638.3.peg.2796 | -
NTD1: 5-Nucleotidase (dUMP) | dUMP + H2O → Deoxyuridine + phosphate | cytosol | 3.1.3.5, 3.1.3.89 | 500638.3.peg.2006 or 500638.3.peg.547 | -
MCSNAH1r: 5-Methylcytosine aminohydrolase | 5-Methylcytosine + H2O + H+ → Ammonium + Thymine | cytosol | - | 500638.3.peg.3085 | -
TMDPP: Thymidine Phosphorylase | phosphate + Thymidine ⇌ 2-Deoxy-D-ribose 1-phosphate + Thymine | cytosol | 2.4.2.2, 2.4.2.4 | 500638.3.peg.396 | -
NTD2: 5-Nucleotidase (UMP) | H2O + UMP → phosphate + Uridine | cytosol | 3.1.3.5 | 500638.3.peg.2006 | -
NTD3: 5-Nucleotidase (dCMP) | dCMP + H2O → Deoxycytidine + phosphate | cytosol | 3.1.3.5, 3.1.3.89 | 500638.3.peg.2006 | -
DCYTD: Deoxycytidine Deaminase | Deoxycytidine + H2O + H+ → Deoxyuridine + Ammonium | cytosol | 3.5.4.5 | 500638.3.peg.2145 | -
NTD4: 5-Nucleotidase (CMP) | CMP + H2O → Cytidine + phosphate | cytosol | 3.1.3.5, 3.1.3.91 | 500638.3.peg.2006 | -
CYTD: Cytidine Deaminase | Cytidine + H2O + H+ → Ammonium + Uridine | cytosol | 3.5.4.5 | 500638.3.peg.2145 | -
NTD5: 5-Nucleotidase (dTMP) | dTMP + H2O → phosphate + Thymidine | cytosol | 3.1.3.35, 3.1.3.5, 3.1.3.89 | 500638.3.peg.2006 | -

Genes: 500638.3.peg.3085, 500638.3.peg.2145, 500638.3.peg.2796, 500638.3.peg.2006, 500638.3.peg.547, 500638.3.peg.2876, 500638.3.peg.396